A KEGG organism pathway
Organism: Dehalococcoides mccartyi GY50 (Prokaryotes > Bacteria > Chloroflexota > Dehalococcoides) (part 1 of 2)
Projected from a reference pathway through KEGG orthologs, so not all of it need apply to this organism.

[Reaction sequence 1]
1. Pyruvate <=> (S)-2-Acetolactate. (S)-2-Acetolactate + CO2 <=> 2 Pyruvate (R00226, EC 2.2.1.6). Catalysed by acetolactate synthase I/II/III large subunit: ilvB (GY50_0747); acetolactate synthase I/III small subunit: ilvH (GY50_0746).
2. (S)-2-Acetolactate <=> 3-Hydroxy-3-methyl-2-oxobutanoic acid (R05071, EC 1.1.1.86). Catalysed by ketol-acid reductoisomerase: ilvC (GY50_0745).
3. 3-Hydroxy-3-methyl-2-oxobutanoic acid <=> (R)-2,3-Dihydroxy-3-methylbutanoate. (R)-2,3-Dihydroxy-3-methylbutanoate + NADP+ <=> 3-Hydroxy-3-methyl-2-oxobutanoic acid + NADPH + H+ (R04440, EC 1.1.1.86). Catalysed by ketol-acid reductoisomerase: ilvC.
  Alternative to steps 2-3: (S)-2-Acetolactate => (R)-2,3-Dihydroxy-3-methylbutanoate. (R)-2,3-Dihydroxy-3-methylbutanoate + NADP+ <=> (S)-2-Acetolactate + NADPH + H+ (R04439, EC 1.1.1.86). Catalysed by ketol-acid reductoisomerase: ilvC.
4. (R)-2,3-Dihydroxy-3-methylbutanoate <=> 3-Methyl-2-oxobutanoic acid. (R)-2,3-Dihydroxy-3-methylbutanoate <=> 3-Methyl-2-oxobutanoic acid + H2O (R04441, EC 4.2.1.9). Catalysed by dihydroxy-acid dehydratase: ilvD (GY50_0748).
5. 3-Methyl-2-oxobutanoic acid <=> L-Valine. L-Valine + 2-Oxoglutarate <=> 3-Methyl-2-oxobutanoic acid + L-Glutamate (R01214, EC 2.6.1.42). Catalysed by branched-chain amino acid aminotransferase: ilvE (GY50_0010).
6. New starting compound: 2-Oxobutanoate <=> (S)-2-Aceto-2-hydroxybutanoate. Pyruvate + 2-Oxobutanoate <=> (S)-2-Aceto-2-hydroxybutanoate + CO2 (R08648, EC 2.2.1.6). Catalysed by acetolactate synthase I/II/III large subunit: ilvB; acetolactate synthase I/III small subunit: ilvH.
7. (S)-2-Aceto-2-hydroxybutanoate <=> (R)-3-Hydroxy-3-methyl-2-oxopentanoate (R05069, EC 1.1.1.86). Catalysed by ketol-acid reductoisomerase: ilvC.
8. (R)-3-Hydroxy-3-methyl-2-oxopentanoate <=> (R)-2,3-Dihydroxy-3-methylpentanoate. (R)-2,3-Dihydroxy-3-methylpentanoate + NADP+ <=> (R)-3-Hydroxy-3-methyl-2-oxopentanoate + NADPH + H+ (R05068, EC 1.1.1.86). Catalysed by ketol-acid reductoisomerase: ilvC.
9. (R)-2,3-Dihydroxy-3-methylpentanoate <=> (S)-3-Methyl-2-oxopentanoic acid. (R)-2,3-Dihydroxy-3-methylpentanoate <=> (S)-3-Methyl-2-oxopentanoic acid + H2O (R05070, EC 4.2.1.9). Catalysed by dihydroxy-acid dehydratase: ilvD.
10. (S)-3-Methyl-2-oxopentanoic acid <=> L-Isoleucine. L-Isoleucine + 2-Oxoglutarate <=> (S)-3-Methyl-2-oxopentanoic acid + L-Glutamate (R02199, EC 2.6.1.42). Catalysed by branched-chain amino acid aminotransferase: ilvE.

[Reaction sequence 2]
1. L-Aspartate <=> 4-Phospho-L-aspartate. ATP + L-Aspartate <=> ADP + 4-Phospho-L-aspartate (R00480, EC 2.7.2.4). Catalysed by aspartate kinase: metL (GY50_1527).
2. 4-Phospho-L-aspartate <=> L-Aspartate 4-semialdehyde. L-Aspartate 4-semialdehyde + Orthophosphate + NADP+ <=> 4-Phospho-L-aspartate + NADPH + H+ (R02291, EC 1.2.1.11). Catalysed by aspartate-semialdehyde dehydrogenase: asd (GY50_0854).
3. L-Aspartate 4-semialdehyde <=> (2S,4S)-4-Hydroxy-2,3,4,5-tetrahydrodipicolinate. L-Aspartate 4-semialdehyde + Pyruvate <=> (2S,4S)-4-Hydroxy-2,3,4,5-tetrahydrodipicolinate + H2O (R10147, EC 4.3.3.7). Catalysed by 4-hydroxy-tetrahydrodipicolinate synthase: dapA (GY50_0855).
4. (2S,4S)-4-Hydroxy-2,3,4,5-tetrahydrodipicolinate <=> 2,3,4,5-Tetrahydrodipicolinate. 2,3,4,5-Tetrahydrodipicolinate + NAD+ + H2O <=> (2S,4S)-4-Hydroxy-2,3,4,5-tetrahydrodipicolinate + NADH + H+ (R04198, EC 1.17.1.8). Catalysed by 4-hydroxy-tetrahydrodipicolinate reductase: dapB (GY50_0853). Alternatively: 2,3,4,5-Tetrahydrodipicolinate + NADP+ + H2O <=> (2S,4S)-4-Hydroxy-2,3,4,5-tetrahydrodipicolinate + NADPH + H+ (R04199, EC 1.17.1.8). Catalysed by 4-hydroxy-tetrahydrodipicolinate reductase: dapB.
5. 2,3,4,5-Tetrahydrodipicolinate <=> LL-2,6-Diaminoheptanedioate. LL-2,6-Diaminoheptanedioate + 2-Oxoglutarate <=> 2,3,4,5-Tetrahydrodipicolinate + L-Glutamate + H2O (R07613, EC 2.6.1.83). Catalysed by LL-diaminopimelate aminotransferase: GY50_0626.
6. LL-2,6-Diaminoheptanedioate <=> meso-2,6-Diaminoheptanedioate (R02735, EC 5.1.1.7). Catalysed by diaminopimelate epimerase: dapF (GY50_0627).
7. meso-2,6-Diaminoheptanedioate <=> L-Lysine. meso-2,6-Diaminoheptanedioate <=> L-Lysine + CO2 (R00451, EC 4.1.1.20). Catalysed by diaminopimelate decarboxylase: lysA (GY50_0460).

[Reaction sequence 3]
1. Chorismate <=> Anthranilate. Chorismate + Ammonia <=> Anthranilate + Pyruvate + H2O (R00985, EC 4.1.3.27). Catalysed by anthranilate synthase component I: trpE (GY50_1300); anthranilate synthase component II: trpG (GY50_1301). Alternatively: Chorismate + L-Glutamine <=> Anthranilate + Pyruvate + L-Glutamate (R00986, EC 4.1.3.27). Catalysed by anthranilate synthase component I: trpE; anthranilate synthase component II: trpG.
2. Anthranilate <=> N-(5-Phospho-D-ribosyl)anthranilate. N-(5-Phospho-D-ribosyl)anthranilate + Diphosphate <=> Anthranilate + 5-Phospho-alpha-D-ribose 1-diphosphate (R01073, EC 2.4.2.18). Catalysed by anthranilate phosphoribosyltransferase: trpD (GY50_0156), trpD (GY50_1302).
3. N-(5-Phospho-D-ribosyl)anthranilate <=> 1-(2-Carboxyphenylamino)-1-deoxy-D-ribulose 5-phosphate (R03509, EC 5.3.1.24). Catalysed by phosphoribosylanthranilate isomerase: trpF (GY50_1304).
4. 1-(2-Carboxyphenylamino)-1-deoxy-D-ribulose 5-phosphate <=> Indoleglycerol phosphate. 1-(2-Carboxyphenylamino)-1-deoxy-D-ribulose 5-phosphate <=> Indoleglycerol phosphate + CO2 + H2O (R03508, EC 4.1.1.48). Catalysed by indole-3-glycerol phosphate synthase: trpC (GY50_1303).
5. Indoleglycerol phosphate <=> L-Tryptophan. L-Serine + Indoleglycerol phosphate <=> L-Tryptophan + D-Glyceraldehyde 3-phosphate + H2O (R02722, EC 4.2.1.20). Catalysed by tryptophan synthase alpha chain: trpA (GY50_1307); tryptophan synthase beta chain: trpB (GY50_1306); tryptophan synthase beta chain: trpB (GY50_0919).

[Reaction sequence 4]
1. 3-Methyl-2-oxobutanoic acid + Acetyl-CoA <=> alpha-Isopropylmalate. alpha-Isopropylmalate + CoA <=> Acetyl-CoA + 3-Methyl-2-oxobutanoic acid + H2O (R01213, EC 2.3.3.13). Catalysed by 2-isopropylmalate synthase: leuA (GY50_0739), leuA (GY50_0744).
2. alpha-Isopropylmalate <=> (2R,3S)-3-Isopropylmalate. alpha-Isopropylmalate <=> 2-Isopropylmaleate + H2O (R03968, EC 4.2.1.33). Catalysed by 3-isopropylmalate/(R)-2-methylmalate dehydratase large subunit: leuC (GY50_0373), leuC (GY50_0742); 3-isopropylmalate/(R)-2-methylmalate dehydratase small subunit: leuD (GY50_0374), leuD (GY50_0741). Then: (2R,3S)-3-Isopropylmalate <=> 2-Isopropylmaleate + H2O (R04001, EC 4.2.1.33). Catalysed by 3-isopropylmalate/(R)-2-methylmalate dehydratase large subunit: leuC; 3-isopropylmalate/(R)-2-methylmalate dehydratase small subunit: leuD.
3. (2R,3S)-3-Isopropylmalate => 4-Methyl-2-oxopentanoate. (2R,3S)-3-Isopropylmalate + NAD+ <=> (2S)-2-Isopropyl-3-oxosuccinate + NADH + H+ (R04426, EC 1.1.1.85). Catalysed by 3-isopropylmalate dehydrogenase: leuB (GY50_0740). Then: 4-Methyl-2-oxopentanoate + CO2 <=> (2S)-2-Isopropyl-3-oxosuccinate (R01652). Non-enzymatic.

[Reaction sequence 5]
1. L-Serine <=> O-Acetyl-L-serine. L-Serine + Acetyl-CoA <=> O-Acetyl-L-serine + CoA (R00586, EC 2.3.1.30). Catalysed by serine O-acetyltransferase: cysE (GY50_1481).
2. O-Acetyl-L-serine + Hydrogen sulfide <=> L-Cysteine. O-Acetyl-L-serine + Hydrogen sulfide <=> L-Cysteine + Acetate (R00897, EC 2.5.1.47). Catalysed by cysteine synthase: cysK (GY50_0968).

[Reaction sequence 6 (genes listed for only part of it)]
1. GTP <=> 2,5-Diamino-6-(5-phospho-D-ribosylamino)pyrimidin-4(3H)-one. GTP + 4 H2O <=> Formate + 2,5-Diamino-6-(5-phospho-D-ribosylamino)pyrimidin-4(3H)-one + 2 Orthophosphate (R00425, EC 3.5.4.25). Catalysed by 3,4-dihydroxy 2-butanone 4-phosphate synthase / GTP cyclohydrolase II: ribA (GY50_0992).
2. 2,5-Diamino-6-(5-phospho-D-ribosylamino)pyrimidin-4(3H)-one <=> 5-Amino-6-(5'-phosphoribosylamino)uracil. 2,5-Diamino-6-(5-phospho-D-ribosylamino)pyrimidin-4(3H)-one + H2O <=> 5-Amino-6-(5'-phosphoribosylamino)uracil + Ammonia (R03459, EC 3.5.4.26). Catalysed by diaminohydroxyphosphoribosylaminopyrimidine deaminase / 5-amino-6-(5-phosphoribosylamino)uracil reductase: ribD (GY50_0994).
3. 5-Amino-6-(5'-phosphoribosylamino)uracil <=> 5-Amino-6-(5'-phospho-D-ribitylamino)uracil. 5-Amino-6-(5'-phospho-D-ribitylamino)uracil + NADP+ <=> 5-Amino-6-(5'-phosphoribosylamino)uracil + NADPH + H+ (R03458, EC 1.1.1.193). Catalysed by diaminohydroxyphosphoribosylaminopyrimidine deaminase / 5-amino-6-(5-phosphoribosylamino)uracil reductase: ribD.
4. 5-Amino-6-(5'-phospho-D-ribitylamino)uracil <=> 5-Amino-6-(1-D-ribitylamino)uracil. Reaction R07280. No gene is listed for this step.
5. New starting compound: D-Ribulose 5-phosphate <=> L-3,4-Dihydroxybutan-2-one 4-phosphate. D-Ribulose 5-phosphate <=> L-3,4-Dihydroxybutan-2-one 4-phosphate + Formate (R07281, EC 4.1.99.12). Catalysed by 3,4-dihydroxy 2-butanone 4-phosphate synthase / GTP cyclohydrolase II: ribA.
6. 5-Amino-6-(1-D-ribitylamino)uracil + L-3,4-Dihydroxybutan-2-one 4-phosphate <=> 6,7-Dimethyl-8-(D-ribityl)lumazine. 5-Amino-6-(1-D-ribitylamino)uracil + L-3,4-Dihydroxybutan-2-one 4-phosphate <=> 6,7-Dimethyl-8-(D-ribityl)lumazine + 2 H2O + Orthophosphate (R04457, EC 2.5.1.78). Catalysed by 6,7-dimethyl-8-ribityllumazine synthase: ribH (GY50_0991).
7. 6,7-Dimethyl-8-(D-ribityl)lumazine <=> Riboflavin. 2 6,7-Dimethyl-8-(D-ribityl)lumazine <=> Riboflavin + 5-Amino-6-(1-D-ribitylamino)uracil (R00066, EC 2.5.1.9). Catalysed by riboflavin synthase: ribE (GY50_0993).
8. Riboflavin <=> FMN. ATP + Riboflavin <=> ADP + FMN (R00549, EC 2.7.1.26). Catalysed by riboflavin kinase / FMN adenylyltransferase: ribF (GY50_0530).
9. FMN <=> FAD. ATP + FMN <=> Diphosphate + FAD (R00161, EC 2.7.7.2). Catalysed by riboflavin kinase / FMN adenylyltransferase: ribF.

[Reaction sequence 7 (genes listed for only part of it)]
1. 5-Phospho-alpha-D-ribose 1-diphosphate <=> 1-(5-Phospho-D-ribosyl)-ATP. 1-(5-Phospho-D-ribosyl)-ATP + Diphosphate <=> ATP + 5-Phospho-alpha-D-ribose 1-diphosphate (R01071, EC 2.4.2.17). Catalysed by ATP phosphoribosyltransferase: hisG (GY50_0759).
2. 1-(5-Phospho-D-ribosyl)-ATP <=> Phosphoribosyl-AMP. Reaction R04035. No gene is listed for this step.
3. Phosphoribosyl-AMP <=> 5-(5-Phospho-D-ribosylaminoformimino)-1-(5-phosphoribosyl)-imidazole-4-carboxamide. Phosphoribosyl-AMP + H2O <=> 5-(5-Phospho-D-ribosylaminoformimino)-1-(5-phosphoribosyl)-imidazole-4-carboxamide (R04037, EC 3.5.4.19). Catalysed by phosphoribosyl-AMP cyclohydrolase: hisI (GY50_1166).
4. 5-(5-Phospho-D-ribosylaminoformimino)-1-(5-phosphoribosyl)-imidazole-4-carboxamide <=> N-(5'-Phospho-D-1'-ribulosylformimino)-5-amino-1-(5''-phospho-D-ribosyl)-4-imidazolecarboxamide (R04640, EC 5.3.1.16). Catalysed by phosphoribosylformimino-5-aminoimidazole carboxamide ribotide isomerase: hisA (GY50_1168).
5. N-(5'-Phospho-D-1'-ribulosylformimino)-5-amino-1-(5''-phospho-D-ribosyl)-4-imidazolecarboxamide <=> D-erythro-1-(Imidazol-4-yl)glycerol 3-phosphate. N-(5'-Phospho-D-1'-ribulosylformimino)-5-amino-1-(5''-phospho-D-ribosyl)-4-imidazolecarboxamide + L-Glutamine <=> D-erythro-1-(Imidazol-4-yl)glycerol 3-phosphate + 1-(5'-Phosphoribosyl)-5-amino-4-imidazolecarboxamide + L-Glutamate (R04558, EC 4.3.2.10). Catalysed by imidazole glycerol-phosphate synthase subunit HisF: hisF (GY50_0842), hisF (GY50_0962); imidazole glycerol-phosphate synthase subunit HisH: hisH (GY50_0965).
6. D-erythro-1-(Imidazol-4-yl)glycerol 3-phosphate <=> 3-(Imidazol-4-yl)-2-oxopropyl phosphate. D-erythro-1-(Imidazol-4-yl)glycerol 3-phosphate <=> 3-(Imidazol-4-yl)-2-oxopropyl phosphate + H2O (R03457, EC 4.2.1.19). Catalysed by imidazoleglycerol-phosphate dehydratase: hisB (GY50_0756).
7. 3-(Imidazol-4-yl)-2-oxopropyl phosphate <=> L-Histidinol phosphate. L-Histidinol phosphate + 2-Oxoglutarate <=> 3-(Imidazol-4-yl)-2-oxopropyl phosphate + L-Glutamate (R03243, EC 2.6.1.9). Catalysed by histidinol-phosphate aminotransferase: hisC (GY50_0580), hisC (GY50_0757).
8. L-Histidinol phosphate <=> L-Histidinol. Reaction R03013. No gene is listed for this step.
9. L-Histidinol <=> L-Histidinal. L-Histidinol + NAD+ <=> L-Histidinal + NADH + H+ (R03012, EC 1.1.1.23). Catalysed by histidinol dehydrogenase: hisD (GY50_0758).
10. L-Histidinal <=> L-Histidine. L-Histidinal + H2O + NAD+ <=> L-Histidine + NADH + H+ (R01163, EC 1.1.1.23). Catalysed by histidinol dehydrogenase: hisD.

[Reaction sequence 8 (genes listed for only part of it)]
1. D-Glyceraldehyde 3-phosphate + Pyruvate <=> 1-Deoxy-D-xylulose 5-phosphate. Pyruvate + D-Glyceraldehyde 3-phosphate <=> 1-Deoxy-D-xylulose 5-phosphate + CO2 (R05636, EC 2.2.1.7). Catalysed by 1-deoxy-D-xylulose-5-phosphate synthase: dxs (GY50_0632).
2. 1-Deoxy-D-xylulose 5-phosphate <=> 2-C-Methyl-D-erythritol 4-phosphate. 2-C-Methyl-D-erythritol 4-phosphate + NADP+ <=> 1-Deoxy-D-xylulose 5-phosphate + NADPH + H+ (R05688, EC 1.1.1.267). Catalysed by 1-deoxy-D-xylulose-5-phosphate reductoisomerase: dxr (GY50_0296).
3. 2-C-Methyl-D-erythritol 4-phosphate <=> 4-(Cytidine 5'-diphospho)-2-C-methyl-D-erythritol. 2-C-Methyl-D-erythritol 4-phosphate + CTP <=> 4-(Cytidine 5'-diphospho)-2-C-methyl-D-erythritol + Diphosphate (R05633, EC 2.7.7.60). Catalysed by 2-C-methyl-D-erythritol 4-phosphate cytidylyltransferase: ispD (GY50_0059).
4. 4-(Cytidine 5'-diphospho)-2-C-methyl-D-erythritol <=> 2-Phospho-4-(cytidine 5'-diphospho)-2-C-methyl-D-erythritol. 4-(Cytidine 5'-diphospho)-2-C-methyl-D-erythritol + ATP <=> 2-Phospho-4-(cytidine 5'-diphospho)-2-C-methyl-D-erythritol + ADP (R05634, EC 2.7.1.148). Catalysed by 4-diphosphocytidyl-2-C-methyl-D-erythritol kinase: ispE (GY50_0330).
5. 2-Phospho-4-(cytidine 5'-diphospho)-2-C-methyl-D-erythritol <=> 2-C-Methyl-D-erythritol 2,4-cyclodiphosphate. 2-Phospho-4-(cytidine 5'-diphospho)-2-C-methyl-D-erythritol <=> 2-C-Methyl-D-erythritol 2,4-cyclodiphosphate + CMP (R05637, EC 4.6.1.12). Catalysed by 2-C-methyl-D-erythritol 2,4-cyclodiphosphate synthase: ispF (GY50_0060).
6. 2-C-Methyl-D-erythritol 2,4-cyclodiphosphate <=> 1-Hydroxy-2-methyl-2-butenyl 4-diphosphate. 2-C-Methyl-D-erythritol 2,4-cyclodiphosphate + 2 Reduced ferredoxin <=> 1-Hydroxy-2-methyl-2-butenyl 4-diphosphate + H2O + 2 Oxidized ferredoxin (R08689, EC 1.17.7.1). Catalysed by (E)-4-hydroxy-3-methylbut-2-enyl-diphosphate synthase: ispG (GY50_0294). Alternatively: 1-Hydroxy-2-methyl-2-butenyl 4-diphosphate + H2O + Oxidized flavodoxin <=> 2-C-Methyl-D-erythritol 2,4-cyclodiphosphate + Reduced flavodoxin (R10859, EC 1.17.7.3). Catalysed by (E)-4-hydroxy-3-methylbut-2-enyl-diphosphate synthase: ispG.
7. 1-Hydroxy-2-methyl-2-butenyl 4-diphosphate <=> Isopentenyl diphosphate. 1-Hydroxy-2-methyl-2-butenyl 4-diphosphate + 2 Reduced ferredoxin + 2 H+ <=> Isopentenyl diphosphate + 2 Oxidized ferredoxin + H2O (R05884, EC 1.17.7.4). Catalysed by 4-hydroxy-3-methylbut-2-en-1-yl diphosphate reductase: ispH (GY50_1183).
8. Isopentenyl diphosphate <=> Dimethylallyl diphosphate. Reaction R01123. No gene is listed for this step.

[Reaction sequence 9 (genes listed for only part of it)]
1. Phosphoenolpyruvate + D-Erythrose 4-phosphate <=> 2-Dehydro-3-deoxy-D-arabino-heptonate 7-phosphate. Phosphoenolpyruvate + D-Erythrose 4-phosphate + H2O <=> 2-Dehydro-3-deoxy-D-arabino-heptonate 7-phosphate + Orthophosphate (R01826, EC 2.5.1.54). Catalysed by 3-deoxy-7-phosphoheptulonate synthase: aroF (GY50_0393), aroF (GY50_1305).
2. 2-Dehydro-3-deoxy-D-arabino-heptonate 7-phosphate <=> 3-Dehydroquinate. 2-Dehydro-3-deoxy-D-arabino-heptonate 7-phosphate <=> 3-Dehydroquinate + Orthophosphate (R03083, EC 4.2.3.4). Catalysed by 3-dehydroquinate synthase: aroB (GY50_0325), aroB (GY50_0392).
3. 3-Dehydroquinate <=> 3-Dehydroshikimate. 3-Dehydroquinate <=> 3-Dehydroshikimate + H2O (R03084, EC 4.2.1.10). Catalysed by 3-dehydroquinate dehydratase I: aroD (GY50_0391).
4. 3-Dehydroshikimate <=> Shikimate. Reaction R02413. No gene is listed for this step.
5. Shikimate <=> Shikimate 3-phosphate. ATP + Shikimate <=> ADP + Shikimate 3-phosphate (R02412, EC 2.7.1.71). Catalysed by shikimate kinase: aroK (GY50_0389).
6. Shikimate 3-phosphate <=> 5-O-(1-Carboxyvinyl)-3-phosphoshikimate. Phosphoenolpyruvate + Shikimate 3-phosphate <=> Orthophosphate + 5-O-(1-Carboxyvinyl)-3-phosphoshikimate (R03460, EC 2.5.1.19). Catalysed by 3-phosphoshikimate 1-carboxyvinyltransferase: aroA (GY50_0388).
7. 5-O-(1-Carboxyvinyl)-3-phosphoshikimate <=> Chorismate. 5-O-(1-Carboxyvinyl)-3-phosphoshikimate <=> Chorismate + Orthophosphate (R01714, EC 4.2.3.5). Catalysed by chorismate synthase: aroC (GY50_0387).

[Reaction sequence 10 (genes listed for only part of it)]
1. L-Aspartate <=> 4-Phospho-L-aspartate. Reaction R00480 (metL), as in step 1 of reaction sequence 2.
2. 4-Phospho-L-aspartate <=> L-Aspartate 4-semialdehyde. Reaction R02291 (asd), as in step 2 of reaction sequence 2.
3. L-Aspartate 4-semialdehyde <=> L-Homoserine. L-Homoserine + NAD+ <=> L-Aspartate 4-semialdehyde + NADH + H+ (R01773, EC 1.1.1.3). Catalysed by homoserine dehydrogenase: metM (GY50_1010). Alternatively: L-Homoserine + NADP+ <=> L-Aspartate 4-semialdehyde + NADPH + H+ (R01775, EC 1.1.1.3). Catalysed by homoserine dehydrogenase: metM.
4. L-Homoserine <=> O-Phospho-L-homoserine. Reaction R01771. No gene is listed for this step.
5. O-Phospho-L-homoserine <=> L-Threonine. O-Phospho-L-homoserine + H2O <=> L-Threonine + Orthophosphate (R01466, EC 4.2.3.1). Catalysed by threonine synthase: thrC (GY50_1009).

[Reaction sequence 11 (genes listed for only part of it)]
1. Ammonia <=> L-Glutamine. ATP + L-Glutamate + Ammonia <=> ADP + Orthophosphate + L-Glutamine (R00253, EC 6.3.1.2). Catalysed by glutamine synthetase: glnA (GY50_0956), glnA (GY50_1359), glnA (GY50_1402).
2. L-Glutamine <=> Carbamoyl phosphate. 2 ATP + L-Glutamine + HCO3- + H2O <=> 2 ADP + Orthophosphate + L-Glutamate + Carbamoyl phosphate (R00575, EC 6.3.5.5). Catalysed by carbamoyl-phosphate synthase large subunit: carB (GY50_1006); carbamoyl-phosphate synthase small subunit: carA (GY50_1005).
3. Carbamoyl phosphate <=> L-Citrulline. Carbamoyl phosphate + L-Ornithine <=> Orthophosphate + L-Citrulline (R01398, EC 2.1.3.3). Catalysed by ornithine carbamoyltransferase: argF (GY50_1232).
4. L-Citrulline <=> N-(L-Arginino)succinate. ATP + L-Citrulline + L-Aspartate <=> AMP + Diphosphate + N-(L-Arginino)succinate (R01954, EC 6.3.4.5). Catalysed by argininosuccinate synthase: argG (GY50_1091).
5. N-(L-Arginino)succinate <=> L-Arginine. N-(L-Arginino)succinate <=> Fumarate + L-Arginine (R01086, EC 4.3.2.1). Catalysed by argininosuccinate lyase: argH (GY50_1092).
6. L-Arginine <=> CO2 + Ammonia. Reaction R13308. No gene is listed for this step.

[Reaction sequence 12 (genes listed for only part of it)]
1. L-Valine <=> 3-Methyl-2-oxobutanoic acid. Reaction R01214 (ilvE), as in step 5 of reaction sequence 1.
2. 3-Methyl-2-oxobutanoic acid <=> 2-Dehydropantoate. 5,10-Methylenetetrahydrofolate + 3-Methyl-2-oxobutanoic acid + H2O <=> Tetrahydrofolate + 2-Dehydropantoate (R01226, EC 2.1.2.11). Catalysed by 3-methyl-2-oxobutanoate hydroxymethyltransferase: panB (GY50_0722).
3. 2-Dehydropantoate <=> (R)-Pantoate. Reaction R02472. No gene is listed for this step.
4. New starting compound: L-Aspartate <=> beta-Alanine. L-Aspartate <=> beta-Alanine + CO2 (R00489, EC 4.1.1.11). Catalysed by aspartate 1-decarboxylase: panD (GY50_0721).
5. (R)-Pantoate + beta-Alanine <=> Pantothenate. ATP + (R)-Pantoate + beta-Alanine <=> AMP + Diphosphate + Pantothenate (R02473, EC 6.3.2.1). Catalysed by pantoate--beta-alanine ligase: panC (GY50_0723).

[Further reactions]
  L-Glutamate <=> L-Glutamyl-tRNA(Glu). tRNA(Glu) + L-Glutamate + ATP <=> L-Glutamyl-tRNA(Glu) + Diphosphate + AMP (R05578, EC 6.1.1.17). Catalysed by glutamyl-tRNA synthetase: gltX (GY50_1203).
  Glycine <=> L-Serine. 5,10-Methylenetetrahydrofolate + Glycine + H2O <=> Tetrahydrofolate + L-Serine (R00945, EC 2.1.2.1). Catalysed by glycine hydroxymethyltransferase: glyA (GY50_0361).
  1,4-Dihydroxy-2-naphthoate + all-trans-Polyprenyl diphosphate <=> Demethylmenaquinol. all-trans-Polyprenyl diphosphate + 1,4-Dihydroxy-2-naphthoate <=> Demethylmenaquinol + Diphosphate + CO2 (R10757, EC 2.5.1.74). Catalysed by 1,4-dihydroxy-2-naphthoate polyprenyltransferase: menA (GY50_0326).
  Demethylmenaquinol <=> Menaquinol. Demethylmenaquinol + S-Adenosyl-L-methionine <=> Menaquinol + S-Adenosyl-L-homocysteine (R09736, EC 2.1.1.163). Catalysed by demethylmenaquinone methyltransferase / 2-methoxy-6-polyprenyl-1,4-benzoquinol methylase: GY50_0322, GY50_0324.
  2-Methoxy-6-all-trans-polyprenyl-1,4-benzoquinol <=> 5-Methoxy-2-methyl-3-(all-trans-polyprenyl)benzene-1,4-diol. S-Adenosyl-L-methionine + 2-Methoxy-6-all-trans-polyprenyl-1,4-benzoquinol <=> S-Adenosyl-L-homocysteine + 5-Methoxy-2-methyl-3-(all-trans-polyprenyl)benzene-1,4-diol (R09737, EC 2.1.1.201). Catalysed by demethylmenaquinone methyltransferase / 2-methoxy-6-polyprenyl-1,4-benzoquinol methylase: GY50_0322, GY50_0324.

This pathway is Biosynthesis of secondary metabolites - Dehalococcoides mccartyi GY50.
KEGG pathway dmg01110
Class: Pathway map
